benzoyl-CoA biosynthesis in an organism or community that the file does not name
Subsystem of bin_026 (David-Lee86/min-com-choc), a genome-scale metabolic model of an organism or community that the file does not name. It holds 3 reactions and 14 genes.

- trans-cinnamoyl-CoA + H2O → (S)-3-hydroxy-3-phenylpropanoyl-CoA in the cytosol. RXN-2002, encoded by (bin_026_contig296_16384_16857_+) or (bin_026_contig442_5908_6693_-) or (bin_026_contig296_15076_15603_+) or (bin_026_contig93_3_173_-) or (bin_026_contig442_5450_5593_-) or (bin_026_contig296_16794_17357_+) or (bin_026_contig296_17737_18189_+) or (bin_026_contig212_1255_1629_-) or (bin_026_contig442_7139_7555_-) or (bin_026_contig442_6690_7049_-) or (bin_026_contig296_17381_17755_+) or (bin_026_contig296_15623_16384_+) or (bin_026_contig296_18249_18557_+) or (bin_026_contig442_5590_5880_-).
- (S)-3-hydroxy-3-phenylpropanoyl-CoA + NAD+ → 3-oxo-3-phenylpropanoyl-CoA + NADH + H+ in the cytosol. 3-hydroxyacyl-CoA dehydrogenase, encoded by (bin_026_contig296_16384_16857_+) or (bin_026_contig442_5908_6693_-) or (bin_026_contig296_15076_15603_+) or (bin_026_contig93_3_173_-) or (bin_026_contig442_5450_5593_-) or (bin_026_contig296_16794_17357_+) or (bin_026_contig296_17737_18189_+) or (bin_026_contig442_7139_7555_-) or (bin_026_contig442_6690_7049_-) or (bin_026_contig296_17381_17755_+) or (bin_026_contig296_15623_16384_+) or (bin_026_contig296_18249_18557_+) or (bin_026_contig442_5590_5880_-).
- 3-oxo-3-phenylpropanoyl-CoA + CoA → benzoyl-CoA + acetyl-CoA in the cytosol. rxn03796, no gene assigned.

Genes: bin_026_contig296_16384_16857_+, bin_026_contig442_5908_6693_-, bin_026_contig296_15076_15603_+, bin_026_contig93_3_173_-, bin_026_contig442_5450_5593_-, bin_026_contig296_16794_17357_+, bin_026_contig296_17737_18189_+, bin_026_contig442_7139_7555_-, bin_026_contig442_6690_7049_-, bin_026_contig296_17381_17755_+, bin_026_contig296_15623_16384_+, bin_026_contig296_18249_18557_+, bin_026_contig442_5590_5880_-, bin_026_contig212_1255_1629_-